Pathway: Carbon metabolism - Mesomycoplasma hyopneumoniae 168-L
KEGG pathway mhyl01200
Organism: Mesomycoplasma hyopneumoniae 168-L (Prokaryotes > Bacteria > Mycoplasmatota > Mesomycoplasma)
Genes are placed on KEGG's reference pathway by orthology. The organism may not use every step.
Class: Pathway map

Glycolysis (Embden-Meyerhof pathway), glucose => pyruvate (module M00001, complete in this genome)
1) alpha-D-Glucose => alpha-D-Glucose 6-phosphate. ATP + alpha-D-Glucose <=> ADP + alpha-D-Glucose 6-phosphate (R01786, EC 2.7.1.2). Catalysed by glucokinase: MHP168L_526.
2) alpha-D-Glucose 6-phosphate <=> D-Fructose 6-phosphate (R13199, EC 5.3.1.9). Catalysed by glucose-6-phosphate isomerase: MHP168L_542.
3) D-Fructose 6-phosphate => D-Fructose 1,6-bisphosphate. ATP + D-Fructose 6-phosphate <=> ADP + D-Fructose 1,6-bisphosphate (R00756, EC 2.7.1.11). Catalysed by 6-phosphofructokinase 1: MHP168L_191.
4) D-Fructose 1,6-bisphosphate <=> Glycerone phosphate + D-Glyceraldehyde 3-phosphate (R01068, EC 4.1.2.13). Catalysed by fructose-bisphosphate aldolase, class II: MHP168L_014, MHP168L_581.
5) Glycerone phosphate <=> D-Glyceraldehyde 3-phosphate. D-Glyceraldehyde 3-phosphate <=> Glycerone phosphate (R01015, EC 5.3.1.1). Catalysed by triosephosphate isomerase (TIM): MHP168L_106.
6) D-Glyceraldehyde 3-phosphate <=> 3-Phospho-D-glyceroyl phosphate. D-Glyceraldehyde 3-phosphate + Orthophosphate + NAD+ <=> 3-Phospho-D-glyceroyl phosphate + NADH + H+ (R01061, EC 1.2.1.12). Catalysed by glyceraldehyde 3-phosphate dehydrogenase (phosphorylating): MHP168L_032.
7) 3-Phospho-D-glyceroyl phosphate <=> 3-Phospho-D-glycerate. ATP + 3-Phospho-D-glycerate <=> ADP + 3-Phospho-D-glyceroyl phosphate (R01512, EC 2.7.2.3). Catalysed by phosphoglycerate kinase: MHP168L_500.
8) 3-Phospho-D-glycerate <=> 2-Phospho-D-glycerate. 2-Phospho-D-glycerate <=> 3-Phospho-D-glycerate (R01518, EC 5.4.2.12). Catalysed by 2,3-bisphosphoglycerate-independent phosphoglycerate mutase: MHP168L_603.
9) 2-Phospho-D-glycerate <=> Phosphoenolpyruvate. 2-Phospho-D-glycerate <=> Phosphoenolpyruvate + H2O (R00658, EC 4.2.1.11). Catalysed by enolase 1/2/3: MHP168L_271.
10) Phosphoenolpyruvate => Pyruvate. ATP + Pyruvate <=> ADP + Phosphoenolpyruvate (R00200, EC 2.7.1.40). Catalysed by pyruvate kinase: MHP168L_177.

Phosphate acetyltransferase-acetate kinase pathway, acetyl-CoA => acetate (module M00579, complete in this genome)
1) Acetyl-CoA <=> Acetyl phosphate. Acetyl-CoA + Orthophosphate <=> CoA + Acetyl phosphate (R00230, EC 2.3.1.8). Catalysed by phosphate acetyltransferase: MHP168L_516.
2) Acetyl phosphate <=> Acetate. ATP + Acetate <=> ADP + Acetyl phosphate (R00315, EC 2.7.2.1). Catalysed by acetate kinase: MHP168L_515.

Reductive pentose phosphate cycle (Calvin cycle) (module M00165, partly present)
1) CO2 + D-Ribulose 1,5-bisphosphate => 3-Phospho-D-glycerate. Reaction R00024. No gene is listed for this step.
2) 3-Phospho-D-glycerate <=> 3-Phospho-D-glyceroyl phosphate. Reaction R01512 (MHP168L_500), as in step 7 of module M00001.
3) 3-Phospho-D-glyceroyl phosphate <=> D-Glyceraldehyde 3-phosphate. Reaction R01061 (MHP168L_032), as in step 6 of module M00001.
4) D-Glyceraldehyde 3-phosphate <=> Glycerone phosphate. Reaction R01015 (MHP168L_106), as in step 5 of module M00001.
5) D-Glyceraldehyde 3-phosphate + Glycerone phosphate <=> D-Fructose 1,6-bisphosphate. Reaction R01068 (MHP168L_014, MHP168L_581), as in step 4 of module M00001.
6) D-Fructose 1,6-bisphosphate => D-Fructose 6-phosphate. Reaction R00762. No gene is listed for this step.
7) D-Fructose 6-phosphate + D-Glyceraldehyde 3-phosphate <=> D-Erythrose 4-phosphate + D-Xylulose 5-phosphate (R01067, EC 2.2.1.1). Catalysed by transketolase: MHP168L_438.
8) D-Erythrose 4-phosphate + Glycerone phosphate => Sedoheptulose 1,7-bisphosphate. Sedoheptulose 1,7-bisphosphate <=> Glycerone phosphate + D-Erythrose 4-phosphate (R01829, EC 4.1.2.13). Catalysed by fructose-bisphosphate aldolase, class II: MHP168L_014, MHP168L_581.
9) From the product of step 7: D-Erythrose 4-phosphate + D-Fructose 6-phosphate <=> Sedoheptulose 7-phosphate + D-Glyceraldehyde 3-phosphate. Reaction R08575. No gene is listed for this step.
10) From the product of step 8: Sedoheptulose 1,7-bisphosphate => Sedoheptulose 7-phosphate. Reaction R01845. No gene is listed for this step.
11) Sedoheptulose 7-phosphate + D-Glyceraldehyde 3-phosphate <=> D-Ribose 5-phosphate + D-Xylulose 5-phosphate (R01641, EC 2.2.1.1). Catalysed by transketolase: MHP168L_438.
12) D-Ribose 5-phosphate <=> D-Ribulose 5-phosphate (R01056, EC 5.3.1.6). Catalysed by ribose 5-phosphate isomerase B: MHP168L_586.
13) From the product of step 11: D-Xylulose 5-phosphate <=> D-Ribulose 5-phosphate. D-Ribulose 5-phosphate <=> D-Xylulose 5-phosphate (R01529, EC 5.1.3.1). Catalysed by ribulose-phosphate 3-epimerase: MHP168L_152.
14) D-Ribulose 5-phosphate => D-Ribulose 1,5-bisphosphate. Reaction R01523. No gene is listed for this step.

Further reactions
- Glycine => L-Serine. 5,10-Methylenetetrahydrofolate + Glycine + H2O <=> Tetrahydrofolate + L-Serine (R00945, EC 2.1.2.1). Catalysed by glycine hydroxymethyltransferase: MHP168L_243.
- Glycine => Ammonia. Glycine + Tetrahydrofolate + NAD+ <=> 5,10-Methylenetetrahydrofolate + Ammonia + CO2 + NADH + H+ (R01221, EC 1.4.1.27). Catalysed by dihydrolipoyl dehydrogenase: MHP168L_514, MHP168L_578.
- 3-Oxopropanoate => Acetyl-CoA. 3-Oxopropanoate + CoA + NAD+ <=> Acetyl-CoA + CO2 + NADH + H+ (R00705, EC 1.2.1.18, 1.2.1.27). Catalysed by malonate-semialdehyde dehydrogenase (acetylating) / methylmalonate-semialdehyde dehydrogenase: MHP168L_244.
- 3-Oxopropanoate => Acetyl-CoA. 3-Oxopropanoate + CoA + NADP+ <=> Acetyl-CoA + CO2 + NADPH + H+ (R00706, EC 1.2.1.18). Catalysed by malonate-semialdehyde dehydrogenase (acetylating) / methylmalonate-semialdehyde dehydrogenase: MHP168L_244.
- Dihydrolipoylprotein => Lipoylprotein. Dihydrolipoylprotein + NAD+ <=> Lipoylprotein + NADH + H+ (R03815, EC 1.8.1.4). Catalysed by dihydrolipoyl dehydrogenase: MHP168L_514, MHP168L_578.
- D-Ribose 5-phosphate <=> 5-Phospho-alpha-D-ribose 1-diphosphate. ATP + D-Ribose 5-phosphate <=> AMP + 5-Phospho-alpha-D-ribose 1-diphosphate (R01049, EC 2.7.6.1). Catalysed by ribose-phosphate pyrophosphokinase: MHP168L_664.
- Pyruvate => Acetyl-CoA. Pyruvate + CoA + NAD+ <=> Acetyl-CoA + CO2 + NADH + H+ (R00209, EC 1.2.1.104). Catalysed by pyruvate dehydrogenase E1 component subunit alpha: MHP168L_186; pyruvate dehydrogenase E1 component subunit beta: MHP168L_185; dihydrolipoyl dehydrogenase: MHP168L_514, MHP168L_578; pyruvate dehydrogenase E2 component (dihydrolipoyllysine-residue acetyltransferase): MHP168L_513.
- 2-Oxoglutarate => Succinyl-CoA. 2-Oxoglutarate + CoA + NAD+ <=> Succinyl-CoA + CO2 + NADH + H+ (R08549, EC 1.2.1.105). Catalysed by dihydrolipoyl dehydrogenase: MHP168L_514, MHP168L_578.
- alpha-D-Glucose 6-phosphate <=> beta-D-Fructose 6-phosphate (R02740, EC 5.3.1.9). Catalysed by glucose-6-phosphate isomerase: MHP168L_542.

Modules complete in this genome
- Glycolysis, core module involving three-carbon compounds (M00002)
- PRPP biosynthesis, ribose-5P => PRPP (M00005)
- Glycolysis (Embden-Meyerhof pathway), glucose => pyruvate (M00001)
- Phosphate acetyltransferase-acetate kinase pathway, acetyl-CoA => acetate (M00579)
- Pyruvate oxidation, pyruvate => acetyl-CoA (M00307)
